One subsystem of iCN718 (mtefagh/sparseQFCA.jl), a genome-scale metabolic model of Acinetobacter baumannii AYE: 10 reactions and 14 genes.
The model file names no subsystems; reactions are grouped by the subsystem or pathway that their identifiers have in BiGG, VMH, KEGG or MetaCyc, so a group may be only a fragment of its pathway.

- D-Glycerate 2-phosphate <=> 3-Phospho-D-glycerate in the cytosol. Phosphoglycerate mutase (EC 5.4.2.1, 5.4.2.11, 5.4.2.12), encoded by ABAYE_RS17600.
- ADP C10H12N5O10P2 + Glyceraldehyde 3-phosphate + NAD+ + Phosphate <=> 3-Phospho-D-glycerate + ATP C10H12N5O13P3 + H+ + NADH in the cytosol. Glyceraldehyde-3-phosphate dehydrogenase (EC 1.2.1.12, 1.2.1.59), encoded by ABAYE_RS05305 and ABAYE_RS10675.
- D-Glucose 6-phosphate <=> D-Fructose 6-phosphate in the cytosol. Glucose-6-phosphate isomerase (EC 5.3.1.9), encoded by ABAYE_RS18860.
- GTP C10H12N5O14P3 + Oxaloacetate <=> CO2 + GDP C10H12N5O11P2 + Phosphoenolpyruvate in the cytosol. Phosphoenolpyruvate carboxykinase (GTP) (EC 4.1.1.32), encoded by ABAYE_RS04630.
- D-Glycerate 2-phosphate [cytosol] + 48.8063 H+ [extracellular space] + 0.0221933 Indole [cytosol] + 14.6628 5-Phospho-alpha-D-ribose 1-diphosphate [cytosol] + 0.0221933 L-Serine [cytosol] + 14.6628 Uracil [cytosol] + 48.8063 L-Valine [extracellular space] + 0.0805184 D-Xylose [extracellular space] <=> 1.02219 H2O [cytosol] + 48.8063 H+ [cytosol] + Phosphoenolpyruvate [cytosol] + 14.6628 Diphosphate [cytosol] + 0.0221933 L-Tryptophan [cytosol] + 14.6628 UMP C9H11N2O9P [cytosol] + 48.8063 L-Valine [cytosol] + 0.0805184 D-Xylulose 5-phosphate [cytosol]. Enolase (EC 4.2.1.11), encoded by ABAYE_RS08670 and ABAYE_RS10020 and ABAYE_RS15190 and ABAYE_RS08425.
- D-Fructose 1,6-bisphosphate + H2O => D-Fructose 6-phosphate + Phosphate in the cytosol. Fructose-bisphosphatase (EC 3.1.3.11), encoded by ABAYE_RS05005.
- ATP C10H12N5O13P3 + H2O + Pyruvate => AMP C10H12N5O7P + 2 H+ + Phosphoenolpyruvate + Phosphate in the cytosol. Phosphoenolpyruvate synthase (EC 2.7.9.2), encoded by ABAYE_RS07365.
- D-Fructose 1,6-bisphosphate <=> Dihydroxyacetone phosphate + Glyceraldehyde 3-phosphate in the cytosol. Fructose-bisphosphate aldolase (EC 4.1.2.13), encoded by ABAYE_RS10665.
- Dihydroxyacetone phosphate <=> Glyceraldehyde 3-phosphate in the cytosol. Triose-phosphate isomerase (EC 5.3.1.1), encoded by ABAYE_RS17125.
- D-Glucose (glc__D_c) <=> D-Glucose (glc__bD_c) in the cytosol. Aldose 1-epimerase (glucose), encoded by ABAYE_RS14110.

Subsystem: Glycolysis / Gluconeogenesis